# Microbial metabolism in diverse environments - Desulfobacula toluolica (part 1 of 2)
KEGG pathway dto01120
Organism: Desulfobacula toluolica (Prokaryotes > Bacteria > Thermodesulfobacteriota > Desulfobacula)
Genes are placed on KEGG's reference pathway by orthology. The organism may not use every step.
Class: Pathway map

Reductive acetyl-CoA pathway (Wood-Ljungdahl pathway) (module M00377, complete in this genome):
(1) CO2 <=> CO. CO + H2O + 2 Oxidized ferredoxin <=> CO2 + 2 Reduced ferredoxin + 2 H+ (R07157, EC 1.2.7.4). Catalysed by anaerobic carbon-monoxide dehydrogenase iron sulfur subunit: TOL2_C04240, cooF (TOL2_C38120); anaerobic carbon-monoxide dehydrogenase catalytic subunit: cdh1 (TOL2_C00990), cdhA (TOL2_C11820), cooS (TOL2_C38110).
(2) From the substrate of step 1: CO2 <=> Formate. Formate + NADP+ <=> CO2 + NADPH + H+ (R00134, EC 1.17.1.10). Catalysed by formate dehydrogenase (NADP+) alpha subunit: fdhA2 (TOL2_C28850); formate dehydrogenase (NADP+) beta subunit: rnfB (TOL2_C10170).
(3) Formate + Tetrahydrofolate <=> 10-Formyltetrahydrofolate. Tetrahydrofolate + Formate + ATP <=> ADP + Orthophosphate + 10-Formyltetrahydrofolate (R00943, EC 6.3.4.3). Catalysed by formate--tetrahydrofolate ligase: fhs (TOL2_C11840).
(4) 10-Formyltetrahydrofolate <=> 5,10-Methenyltetrahydrofolate. 5,10-Methenyltetrahydrofolate + H2O <=> 10-Formyltetrahydrofolate + H+ (R01655, EC 3.5.4.9). Catalysed by methylenetetrahydrofolate dehydrogenase (NADP+) / methenyltetrahydrofolate cyclohydrolase: folD (TOL2_C11850).
(5) 5,10-Methenyltetrahydrofolate <=> 5,10-Methylenetetrahydrofolate. 5,10-Methylenetetrahydrofolate + NADP+ <=> 5,10-Methenyltetrahydrofolate + NADPH (R01220, EC 1.5.1.5). Catalysed by methylenetetrahydrofolate dehydrogenase (NADP+) / methenyltetrahydrofolate cyclohydrolase: folD.
(6) 5,10-Methylenetetrahydrofolate <=> 5-Methyltetrahydrofolate. 5-Methyltetrahydrofolate + NAD+ <=> 5,10-Methylenetetrahydrofolate + NADH + H+ (R07168, EC 1.5.1.54). Catalysed by methylenetetrahydrofolate reductase (NADH): TOL2_C02810, metF1 (TOL2_C04310), TOL2_C09020, metF2 (TOL2_C09070), metF3 (TOL2_C17810), metF4 (TOL2_C25700), TOL2_C32360, metF6 (TOL2_C33270), TOL2_C42200.
(7) CO + 5-Methyltetrahydrofolate <=> Tetrahydrofolate + Acetyl-CoA. 5-Methyltetrahydrofolate + Co(I) corrinoid protein + H+ <=> Methyl-Co(III) corrinoid protein + Tetrahydrofolate (R02289, EC 2.1.1.258). Catalysed by 5-methyltetrahydrofolate corrinoid/iron sulfur protein methyltransferase: TOL2_C05310, metH (TOL2_C11790). Then: Acetyl-CoA + Co(I) corrinoid protein + H+ <=> CO + Methyl-Co(III) corrinoid protein + CoA (R08433, EC 2.3.1.169). Catalysed by acetyl-CoA synthase: cdhC (TOL2_C11810). Alternatively: Tetrahydrofolate + Acetyl-CoA <=> 5-Methyltetrahydrofolate + CoA + CO (R10243, EC 2.1.1.258, 2.3.1.169). Catalysed by acetyl-CoA decarbonylase/synthase, CODH/ACS complex subunit delta: cdhD (TOL2_C11830); acetyl-CoA decarbonylase/synthase, CODH/ACS complex subunit gamma: cdhE (TOL2_C11800); acetyl-CoA synthase: cdhC; 5-methyltetrahydrofolate corrinoid/iron sulfur protein methyltransferase: TOL2_C05310, metH.

Toluene degradation, anaerobic, toluene => benzoyl-CoA (module M00418, complete in this genome):
(1) Toluene <=> Benzylsuccinate. Toluene + Fumarate <=> Benzylsuccinate (R05598, EC 4.1.99.11). Catalysed by benzylsuccinate synthase alpha subunit: bssB (TOL2_C01390), bssA (TOL2_C01400), bssC (TOL2_C01410).
(2) Benzylsuccinate <=> Benzylsuccinyl-CoA. Benzylsuccinate + Succinyl-CoA <=> Benzylsuccinyl-CoA + Succinate (R05588, EC 2.8.3.15). Catalysed by benzylsuccinate CoA-transferase BbsE subunit: bbsE (TOL2_C01510), bhsE (TOL2_C04940); benzylsuccinate CoA-transferase BbsF subunit: bbsF (TOL2_C01520), bhsF (TOL2_C04950).
(3) Benzylsuccinyl-CoA <=> E-Phenylitaconyl-CoA. Benzylsuccinyl-CoA + 2 Electron-transferring flavoprotein <=> E-Phenylitaconyl-CoA + 2 Reduced electron-transferring flavoprotein (R05584, EC 1.3.8.3). Catalysed by (R)-benzylsuccinyl-CoA dehydrogenase: bbsG (TOL2_C01530), bhsG (TOL2_C04960).
(4) E-Phenylitaconyl-CoA <=> (2S)-[(R)-Hydroxy(phenyl)methyl]succinyl-CoA. E-Phenylitaconyl-CoA + H2O <=> (2S)-[(R)-Hydroxy(phenyl)methyl]succinyl-CoA (R05599, EC 4.2.1.180). Catalysed by (E)-benzylidenesuccinyl-CoA hydratase: bbsH (TOL2_C01540), bhsH (TOL2_C04970).
(5) (2S)-[(R)-Hydroxy(phenyl)methyl]succinyl-CoA <=> (S)-2-Benzoylsuccinyl-CoA. (2S)-[(R)-Hydroxy(phenyl)methyl]succinyl-CoA + NAD+ <=> (S)-2-Benzoylsuccinyl-CoA + NADH + H+ (R05575, EC 1.1.1.429). Catalysed by (2S)-[(R)-hydroxy(phenyl)methyl]-succinyl-CoA dehydrogenase BbsC subunit: bbsC (TOL2_C01490); (2S)-[(R)-hydroxy(phenyl)methyl]-succinyl-CoA dehydrogenase BbsD subunit: bhsD (TOL2_C04930).
(6) (S)-2-Benzoylsuccinyl-CoA <=> Benzoyl-CoA. (S)-2-Benzoylsuccinyl-CoA + CoA <=> Benzoyl-CoA + Succinyl-CoA (R05587, EC 2.3.1.310). Catalysed by benzoylsuccinyl-CoA thiolase BbsA subunit: bhsA (TOL2_C04900); benzoylsuccinyl-CoA thiolase BbsB subunit: bbsB2 (TOL2_C01440), bbsB (TOL2_C01480), bhsB (TOL2_C04910).

Pentose phosphate pathway, non-oxidative phase, fructose-6P => ribose-5P (module M00007, complete in this genome):
(1) D-Fructose 6-phosphate + D-Glyceraldehyde 3-phosphate <=> D-Erythrose 4-phosphate + D-Xylulose 5-phosphate (R01067, EC 2.2.1.1). Catalysed by transketolase: TOL2_C35170, TOL2_C35180, tkt (TOL2_C43030).
(2) D-Erythrose 4-phosphate + D-Fructose 6-phosphate <=> Sedoheptulose 7-phosphate + D-Glyceraldehyde 3-phosphate. Sedoheptulose 7-phosphate + D-Glyceraldehyde 3-phosphate <=> D-Erythrose 4-phosphate + D-Fructose 6-phosphate (R08575, EC 2.2.1.2). Catalysed by transaldolase: talC (TOL2_C24520).
(3) Sedoheptulose 7-phosphate + D-Glyceraldehyde 3-phosphate <=> D-Ribose 5-phosphate + D-Xylulose 5-phosphate (R01641, EC 2.2.1.1). Catalysed by transketolase: TOL2_C35170, TOL2_C35180, tkt.
(4) D-Xylulose 5-phosphate <=> D-Ribulose 5-phosphate. D-Ribulose 5-phosphate <=> D-Xylulose 5-phosphate (R01529, EC 5.1.3.1). Catalysed by ribulose-phosphate 3-epimerase: rpe (TOL2_C14870).
(5) D-Ribulose 5-phosphate <=> D-Ribose 5-phosphate. D-Ribose 5-phosphate <=> D-Ribulose 5-phosphate (R01056, EC 5.3.1.6). Catalysed by ribose 5-phosphate isomerase B: rpiB (TOL2_C33740).

Benzoyl-CoA degradation, benzoyl-CoA => 3-hydroxypimeloyl-CoA (module M00541, complete in this genome):
(1) Benzoyl-CoA <=> Cyclohexa-1,5-diene-1-carbonyl-CoA. Benzoyl-CoA + Reduced acceptor <=> Cyclohexa-1,5-diene-1-carbonyl-CoA + Acceptor (R10961, EC 1.3.-.-). Catalysed by benzoyl-CoA reductase subunit BamB: bamB1 (TOL2_C03790); benzoyl-CoA reductase subunit BamC: bamC1 (TOL2_C03780).
(2) Cyclohexa-1,5-diene-1-carbonyl-CoA <=> 6-Hydroxycyclohex-1-ene-1-carbonyl-CoA. Cyclohexa-1,5-diene-1-carbonyl-CoA + H2O <=> 6-Hydroxycyclohex-1-ene-1-carbonyl-CoA (R05597, EC 4.2.1.100). Catalysed by cyclohexa-1,5-dienecarbonyl-CoA hydratase: TOL2_C38220.
(3) 6-Hydroxycyclohex-1-ene-1-carbonyl-CoA <=> 6-Oxocyclohex-1-ene-1-carbonyl-CoA. 6-Hydroxycyclohex-1-ene-1-carbonyl-CoA + NAD+ <=> 6-Oxocyclohex-1-ene-1-carbonyl-CoA + NADH + H+ (R05581, EC 1.1.1.368). Catalysed by 6-hydroxycyclohex-1-ene-1-carbonyl-CoA dehydrogenase: had (TOL2_C03830).
(4) 6-Oxocyclohex-1-ene-1-carbonyl-CoA <=> 3-Hydroxypimeloyl-CoA. 6-Oxocyclohex-1-ene-1-carbonyl-CoA + 2 H2O <=> 3-Hydroxypimeloyl-CoA (R05594, EC 3.7.1.21). Catalysed by 6-oxocyclohex-1-ene-carbonyl-CoA hydrolase: oah (TOL2_C03810).

Dissimilatory sulfate reduction, sulfate => H2S (module M00596, complete in this genome):
(1) Sulfate <=> Adenylyl sulfate. ATP + Sulfate <=> Diphosphate + Adenylyl sulfate (R00529, EC 2.7.7.4). Catalysed by sulfate adenylyltransferase: sat (TOL2_C08510), sat2 (TOL2_C33600).
(2) Adenylyl sulfate <=> Sulfite. AMP + Sulfite + FAD <=> Adenylyl sulfate + FADH2 (R08553, EC 1.8.99.2). Catalysed by adenylylsulfate reductase, subunit A: aprA (TOL2_C04460); adenylylsulfate reductase, subunit B: aprB (TOL2_C04470).
(3) Sulfite <=> Protein-trisulfide. Protein-trisulfide + NAD+ + 3 H2O <=> Protein dithiol + Sulfite + NADH + H+ (R00861, EC 1.8.1.22). Catalysed by dissimilatory sulfite reductase alpha subunit: dsrA (TOL2_C05570); dissimilatory sulfite reductase beta subunit: dsrB (TOL2_C05580).
(4) Protein-trisulfide <=> Hydrogen sulfide. Hydrogen sulfide + Protein dithiol + 2 p-Benzoquinone <=> Protein-trisulfide + 2 Hydroquinone (R13227, EC 1.8.5.10). Catalysed by [DsrC]-trisulfide reductase subunit M: dsrM (TOL2_C34120); [DsrC]-trisulfide reductase subunit K: dsrK (TOL2_C34130); [DsrC]-trisulfide reductase subunit O: dsrO (TOL2_C34150); [DsrC]-trisulfide reductase subunit P: nrfD2 (TOL2_C10270), dsrP (TOL2_C34160).

CAM (Crassulacean acid metabolism), light (module M00169, complete in this genome):
(1) (S)-Malate <=> Pyruvate + CO2. (S)-Malate + NADP+ <=> Pyruvate + CO2 + NADPH + H+ (R00216, EC 1.1.1.40). Catalysed by malate dehydrogenase (oxaloacetate-decarboxylating)(NADP+): mdh3 (TOL2_C29800).
(2) Pyruvate <=> Phosphoenolpyruvate. ATP + Pyruvate + Orthophosphate <=> AMP + Phosphoenolpyruvate + Diphosphate (R00206, EC 2.7.9.1). Catalysed by pyruvate, orthophosphate dikinase: ppdK (TOL2_C28290), TOL2_C39970.

Reductive citrate cycle (Arnon-Buchanan cycle) (module M00173, partly present):
(1) Acetyl-CoA <=> Pyruvate. 2 Reduced ferredoxin + Acetyl-CoA + CO2 + 2 H+ <=> 2 Oxidized ferredoxin + Pyruvate + CoA (R01196, EC 1.2.7.1, 1.2.7.11). Catalysed by pyruvate ferredoxin oxidoreductase alpha subunit: padG1 (TOL2_C02300), porA (TOL2_C40850); pyruvate ferredoxin oxidoreductase beta subunit: porB (TOL2_C40860); pyruvate ferredoxin oxidoreductase gamma subunit: padE1 (TOL2_C02320); 2-oxoglutarate/2-oxoacid ferredoxin oxidoreductase subunit alpha: korA (TOL2_C07160), korA2 (TOL2_C13120), korA3 (TOL2_C29630), korA4 (TOL2_C31350); 2-oxoglutarate/2-oxoacid ferredoxin oxidoreductase subunit beta: korB (TOL2_C07150), korB2 (TOL2_C13110), korB3 (TOL2_C29620), korB4 (TOL2_C31360); pyruvate-ferredoxin/flavodoxin oxidoreductase: nifJ (TOL2_C40810). Alternatively: Pyruvate + CoA + Oxidized flavodoxin <=> Acetyl-CoA + CO2 + Reduced flavodoxin (R10866, EC 1.2.8.1). Catalysed by pyruvate-ferredoxin/flavodoxin oxidoreductase: nifJ.
(2) Pyruvate <=> Phosphoenolpyruvate. ATP + Pyruvate + H2O <=> AMP + Phosphoenolpyruvate + Orthophosphate (R00199, EC 2.7.9.2). Catalysed by pyruvate, water dikinase: ppsA2 (TOL2_C04170). Alternatively: Reaction R00206 (ppdK, TOL2_C39970), as in step 2 of module M00169.
(3) Phosphoenolpyruvate <=> Oxaloacetate. Reaction R00345. No gene is listed for this step.
* Alternative to steps 2-3: Pyruvate <=> Oxaloacetate. ATP + Pyruvate + HCO3- <=> ADP + Orthophosphate + Oxaloacetate (R00344, EC 6.4.1.1). Catalysed by pyruvate carboxylase: pyc (TOL2_C02970); pyruvate carboxylase subunit B: pycB (TOL2_C31260).
(4) Oxaloacetate <=> (S)-Malate. (S)-Malate + NAD+ <=> Oxaloacetate + NADH + H+ (R00342, EC 1.1.1.37). Catalysed by malate dehydrogenase: mdh (TOL2_C28250), mdh2 (TOL2_C28260).
(5) (S)-Malate <=> Fumarate. (S)-Malate <=> Fumarate + H2O (R01082, EC 4.2.1.2). Catalysed by fumarate hydratase, class I: fumB (TOL2_C05120), fumB2 (TOL2_C29790); fumarate hydratase, class II: fumC (TOL2_C05160).
(6) Fumarate <=> Succinate. Quinone + Succinate <=> Hydroquinone + Fumarate (R02164, EC 1.3.5.1). Catalysed by succinate dehydrogenase flavoprotein subunit: frdA1 (TOL2_C01620), frdA2 (TOL2_C05100); succinate dehydrogenase iron-sulfur subunit: frdB1 (TOL2_C01630), frdB2 (TOL2_C05110); succinate dehydrogenase subunit C: frdC1 (TOL2_C01610), frdC2 (TOL2_C05090).
(7) Succinate <=> Succinyl-CoA. ATP + Succinate + CoA <=> ADP + Orthophosphate + Succinyl-CoA (R00405, EC 6.2.1.5). Catalysed by succinyl-CoA synthetase alpha subunit: sucD (TOL2_C05080), sucD2 (TOL2_C28480); succinyl-CoA synthetase beta subunit: sucC (TOL2_C05070), sucC2 (TOL2_C28470).
(8) Succinyl-CoA <=> 2-Oxoglutarate. 2 Reduced ferredoxin + Succinyl-CoA + CO2 + 2 H+ <=> 2 Oxidized ferredoxin + 2-Oxoglutarate + CoA (R01197, EC 1.2.7.11, 1.2.7.3). Catalysed by 2-oxoglutarate/2-oxoacid ferredoxin oxidoreductase subunit alpha: korA, korA2, korA3, korA4; 2-oxoglutarate/2-oxoacid ferredoxin oxidoreductase subunit beta: korB, korB2, korB3, korB4; 2-oxoglutarate ferredoxin oxidoreductase subunit delta: korD (TOL2_C07170), fdx9 (TOL2_C31340); 2-oxoglutarate ferredoxin oxidoreductase subunit gamma: korC (TOL2_C07140), korC4 (TOL2_C31370).
(9) 2-Oxoglutarate <=> Isocitrate. Isocitrate + NADP+ <=> 2-Oxoglutarate + CO2 + NADPH + H+ (R00267, EC 1.1.1.42). Catalysed by isocitrate dehydrogenase: icd (TOL2_C02380).
(10) Isocitrate <=> cis-Aconitate. Isocitrate <=> cis-Aconitate + H2O (R01900, EC 4.2.1.3). Catalysed by aconitate hydratase: acnA (TOL2_C25090).
(11) cis-Aconitate <=> Citrate. Citrate <=> cis-Aconitate + H2O (R01325, EC 4.2.1.3). Catalysed by aconitate hydratase: acnA.
(12) Citrate <=> (3S)-Citryl-CoA. Reaction R01322. No gene is listed for this step.
(13) (3S)-Citryl-CoA <=> Oxaloacetate + Acetyl-CoA. Reaction R00354. No gene is listed for this step.

Reductive pentose phosphate cycle (Calvin cycle) (module M00165, partly present):
(1) CO2 + D-Ribulose 1,5-bisphosphate <=> 3-Phospho-D-glycerate. Reaction R00024. No gene is listed for this step.
(2) 3-Phospho-D-glycerate <=> 3-Phospho-D-glyceroyl phosphate. ATP + 3-Phospho-D-glycerate <=> ADP + 3-Phospho-D-glyceroyl phosphate (R01512, EC 2.7.2.3). Catalysed by phosphoglycerate kinase: pgk (TOL2_C35020).
(3) 3-Phospho-D-glyceroyl phosphate <=> D-Glyceraldehyde 3-phosphate. D-Glyceraldehyde 3-phosphate + Orthophosphate + NAD+ <=> 3-Phospho-D-glyceroyl phosphate + NADH + H+ (R01061, EC 1.2.1.12). Catalysed by glyceraldehyde 3-phosphate dehydrogenase (phosphorylating): gap (TOL2_C22060), gap2 (TOL2_C39980).
(4) D-Glyceraldehyde 3-phosphate <=> Glycerone phosphate (R01015, EC 5.3.1.1). Catalysed by triosephosphate isomerase (TIM): tpiA (TOL2_C22070).
(5) D-Glyceraldehyde 3-phosphate + Glycerone phosphate <=> D-Fructose 1,6-bisphosphate. D-Fructose 1,6-bisphosphate <=> Glycerone phosphate + D-Glyceraldehyde 3-phosphate (R01068, EC 4.1.2.13). Catalysed by fructose-bisphosphate aldolase, class II: TOL2_C11270; fructose-bisphosphate aldolase, class I: fbaB (TOL2_C24770).
(6) D-Fructose 1,6-bisphosphate <=> D-Fructose 6-phosphate. Reaction R00762. No gene is listed for this step.
(7) D-Fructose 6-phosphate + D-Glyceraldehyde 3-phosphate <=> D-Erythrose 4-phosphate + D-Xylulose 5-phosphate. Reaction R01067 (TOL2_C35170, TOL2_C35180, tkt), as in step 1 of module M00007.
(8) D-Erythrose 4-phosphate + Glycerone phosphate <=> Sedoheptulose 1,7-bisphosphate. Sedoheptulose 1,7-bisphosphate <=> Glycerone phosphate + D-Erythrose 4-phosphate (R01829, EC 4.1.2.13). Catalysed by fructose-bisphosphate aldolase, class II: TOL2_C11270; fructose-bisphosphate aldolase, class I: fbaB.
(9) From the product of step 7: D-Erythrose 4-phosphate + D-Fructose 6-phosphate <=> Sedoheptulose 7-phosphate + D-Glyceraldehyde 3-phosphate. Reaction R08575 (talC), as in step 2 of module M00007.
(10) From the product of step 8: Sedoheptulose 1,7-bisphosphate <=> Sedoheptulose 7-phosphate. Reaction R01845. No gene is listed for this step.
(11) Sedoheptulose 7-phosphate + D-Glyceraldehyde 3-phosphate <=> D-Ribose 5-phosphate + D-Xylulose 5-phosphate. Reaction R01641 (TOL2_C35170, TOL2_C35180, tkt), as in step 3 of module M00007.
(12) D-Ribose 5-phosphate <=> D-Ribulose 5-phosphate. Reaction R01056 (rpiB), as in step 5 of module M00007.
(13) From the product of step 11: D-Xylulose 5-phosphate <=> D-Ribulose 5-phosphate. Reaction R01529 (rpe), as in step 4 of module M00007.
(14) D-Ribulose 5-phosphate <=> D-Ribulose 1,5-bisphosphate. Reaction R01523. No gene is listed for this step.

Pentose phosphate pathway (Pentose phosphate cycle) (module M00004, partly present):
(1) beta-D-Glucose 6-phosphate <=> D-Glucono-1,5-lactone 6-phosphate. Reaction R02736 or R10907. No gene is listed for this step.
(2) D-Glucono-1,5-lactone 6-phosphate <=> 6-Phospho-D-gluconate. Reaction R02035. No gene is listed for this step.
(3) 6-Phospho-D-gluconate <=> D-Ribulose 5-phosphate. Reaction R01528 or R10221. No gene is listed for this step.
(4) D-Ribulose 5-phosphate <=> D-Xylulose 5-phosphate. Reaction R01529 (rpe), as in step 4 of module M00007.
(5) From the product of step 3: D-Ribulose 5-phosphate <=> D-Ribose 5-phosphate. Reaction R01056 (rpiB), as in step 5 of module M00007.
(6) D-Ribose 5-phosphate + D-Xylulose 5-phosphate <=> Sedoheptulose 7-phosphate + D-Glyceraldehyde 3-phosphate. Reaction R01641 (TOL2_C35170, TOL2_C35180, tkt), as in step 3 of module M00007.
(7) Sedoheptulose 7-phosphate + D-Glyceraldehyde 3-phosphate <=> D-Erythrose 4-phosphate + D-Fructose 6-phosphate. Reaction R08575 (talC), as in step 2 of module M00007.
(8) D-Erythrose 4-phosphate + D-Xylulose 5-phosphate <=> D-Fructose 6-phosphate + D-Glyceraldehyde 3-phosphate. Reaction R01067 (TOL2_C35170, TOL2_C35180, tkt), as in step 1 of module M00007.
(9) D-Fructose 6-phosphate <=> alpha-D-Glucose 6-phosphate. alpha-D-Glucose 6-phosphate <=> D-Fructose 6-phosphate (R13199, EC 5.3.1.9). Catalysed by glucose-6-phosphate isomerase: pgi (TOL2_C21650).
(10) alpha-D-Glucose 6-phosphate <=> beta-D-Glucose 6-phosphate (R02739, EC 5.3.1.9). Catalysed by glucose-6-phosphate isomerase: pgi.

Further reactions:
* Propenoyl-CoA <=> Propanoyl-CoA. Propanoyl-CoA + NADP+ <=> Propenoyl-CoA + NADPH + H+ (R00919, EC 1.3.1.-). Catalysed by acrylyl-CoA reductase (NADPH): yhdH (TOL2_C06600), yhdH2 (TOL2_C37230), ydhH (TOL2_C42140).
* (S)-Methylmalonyl-CoA <=> (R)-Methylmalonyl-CoA. (R)-Methylmalonyl-CoA <=> (S)-Methylmalonyl-CoA (R02765, EC 5.1.99.1). Catalysed by methylmalonyl-CoA/ethylmalonyl-CoA epimerase: TOL2_C04730, TOL2_C32210, TOL2_C41550.
* (R)-Methylmalonyl-CoA <=> Succinyl-CoA (R00833, EC 5.4.99.2). Catalysed by methylmalonyl-CoA mutase: sbm (TOL2_C04740).
* 4-Hydroxybutyryl-CoA <=> Crotonoyl-CoA. 4-Hydroxybutyryl-CoA <=> Crotonoyl-CoA + H2O (R10782, EC 4.2.1.120). Catalysed by 4-hydroxybutyryl-CoA dehydratase / vinylacetyl-CoA-Delta-isomerase: hpaB (TOL2_C28460).
* (S)-3-Hydroxybutanoyl-CoA <=> Acetoacetyl-CoA. (S)-3-Hydroxybutanoyl-CoA + NAD+ <=> Acetoacetyl-CoA + NADH + H+ (R01975, EC 1.1.1.35). Catalysed by 3-hydroxyacyl-CoA dehydrogenase: fadB (TOL2_C01680).
* Acetoacetyl-CoA <=> Acetyl-CoA. 2 Acetyl-CoA <=> CoA + Acetoacetyl-CoA (R00238, EC 2.3.1.16, 2.3.1.9). Catalysed by acetyl-CoA C-acetyltransferase: atoB (TOL2_C06770), TOL2_C11420, thlA (TOL2_C35070); acetyl-CoA acyltransferase: fadA (TOL2_C01690).
* 2-Hydroxymuconate <=> gamma-Oxalocrotonate (R03966, EC 5.3.2.6). Catalysed by 4-oxalocrotonate tautomerase: TOL2_C21270.
* 2-Hydroxy-5-methyl-cis,cis-muconate <=> 2-Oxo-5-methyl-cis-muconate (R05389, EC 5.3.2.6). Catalysed by 4-oxalocrotonate tautomerase: TOL2_C21270.
* (R)-3-Hydroxybutanoyl-CoA <=> Crotonoyl-CoA. (R)-3-Hydroxybutanoyl-CoA <=> Crotonoyl-CoA + H2O (R03027, EC 4.2.1.55). Catalysed by 3-hydroxybutyryl-CoA dehydratase: TOL2_C36940.
* (2S)-Ethylmalonyl-CoA <=> (2R)-Ethylmalonyl-CoA (R09979, EC 5.1.99.1). Catalysed by methylmalonyl-CoA/ethylmalonyl-CoA epimerase: TOL2_C04730, TOL2_C32210, TOL2_C41550.
* Oxaloacetate + Acetyl-CoA <=> Citrate. Citrate + CoA <=> Acetyl-CoA + H2O + Oxaloacetate (R00351, EC 2.3.3.1, 2.3.3.5). Catalysed by citrate synthase: gltA (TOL2_C17330), gltA2 (TOL2_C38950).
* Isocitrate <=> Oxalosuccinate. Isocitrate + NADP+ <=> Oxalosuccinate + NADPH + H+ (R01899, EC 1.1.1.42). Catalysed by isocitrate dehydrogenase: icd.
* Oxalosuccinate <=> 2-Oxoglutarate. Oxalosuccinate <=> 2-Oxoglutarate + CO2 (R00268, EC 1.1.1.42). Catalysed by isocitrate dehydrogenase: icd.
* 2-Oxoglutarate <=> L-Glutamate. L-Glutamate + NADP+ + H2O <=> 2-Oxoglutarate + Ammonia + NADPH + H+ (R00248, EC 1.4.1.13, 1.4.1.3, 1.4.1.4). Catalysed by glutamate dehydrogenase (NAD(P)+): gdhA2 (TOL2_C10070); glutamate dehydrogenase (NADP+): gdhA (TOL2_C05430), gdhB (TOL2_C23710), gdhA3 (TOL2_C40410); glutamate synthase (NADPH) large chain: TOL2_C32300; glutamate synthase (NADPH) small chain: TOL2_C29650, gltD (TOL2_C36860).
* 5-Aminopentanoate <=> 5-Oxopentanoate. 5-Aminopentanoate + 2-Oxoglutarate <=> 5-Oxopentanoate + L-Glutamate (R02274, EC 2.6.1.48). Catalysed by 4-aminobutyrate aminotransferase / (S)-3-amino-2-methylpropionate transaminase / 5-aminovalerate transaminase: gabT (TOL2_C01290).
* Glycine <=> L-Serine. 5,10-Methylenetetrahydrofolate + Glycine + H2O <=> Tetrahydrofolate + L-Serine (R00945, EC 2.1.2.1). Catalysed by glycine hydroxymethyltransferase: glyA (TOL2_C33730).
* 2-Phospho-D-glycerate <=> Phosphoenolpyruvate. 2-Phospho-D-glycerate <=> Phosphoenolpyruvate + H2O (R00658, EC 4.2.1.11). Catalysed by enolase 1/2/3: eno (TOL2_C18130).
* Phenylacetic acid <=> Phenylacetyl-CoA. ATP + Phenylacetic acid + CoA <=> AMP + Diphosphate + Phenylacetyl-CoA (R02539, EC 6.2.1.30). Catalysed by phenylacetate-CoA ligase: paaK (TOL2_C17500), padJ (TOL2_C18400).
* (3S)-3-Hydroxyadipyl-CoA <=> 3-Oxoadipyl-CoA. (3S)-3-Hydroxyadipyl-CoA + NAD+ <=> 3-Oxoadipyl-CoA + NADH + H+ (R06941, EC 1.1.1.157). Catalysed by 3-hydroxybutyryl-CoA dehydrogenase: hbd (TOL2_C06780).
* 3-Oxoadipyl-CoA <=> Succinyl-CoA. Succinyl-CoA + Acetyl-CoA <=> CoA + 3-Oxoadipyl-CoA (R00829, EC 2.3.1.16). Catalysed by acetyl-CoA acyltransferase: fadA.
* CO2 <=> Formylmethanofuran. Formylmethanofuran + 2 Oxidized ferredoxin + H2O <=> Methanofuran + 2 Reduced ferredoxin + CO2 + 2 H+ (R03015, EC 1.2.7.12). Catalysed by formylmethanofuran dehydrogenase subunit E: fwdE (TOL2_C00550), fwdE2 (TOL2_C05380).
* Coenzyme M 7-mercaptoheptanoylthreonine-phosphate heterodisulfide <=> Coenzyme B + Coenzyme M. Coenzyme B + Coenzyme M + 2 Oxidized ferredoxin <=> Coenzyme M 7-mercaptoheptanoylthreonine-phosphate heterodisulfide + 2 Reduced ferredoxin + 2 H+ (R11931, EC 1.8.7.3). Catalysed by heterodisulfide reductase subunit A2: bamE1 (TOL2_C03750), TOL2_C08890, hdlA1 (TOL2_C09040), hdlA2 (TOL2_C11590), hdlA3? (TOL2_C11630), hdlA4 (TOL2_C17870), hdlA5 (TOL2_C17900), hdlA6 (TOL2_C24180), hdlA7 (TOL2_C25730), hdlA8 (TOL2_C28760), hdlA9 (TOL2_C28830), hdlA10 (TOL2_C33300), bamE2 (TOL2_C41400), bamE3 (TOL2_C43540); heterodisulfide reductase subunit B2: TOL2_C02630, hdlB (TOL2_C17920); heterodisulfide reductase subunit C2: hdlC (TOL2_C17910).
* Coenzyme M 7-mercaptoheptanoylthreonine-phosphate heterodisulfide <=> Coenzyme B + Coenzyme M. Coenzyme M 7-mercaptoheptanoylthreonine-phosphate heterodisulfide + Dihydromethanophenazine <=> Coenzyme B + Coenzyme M + Methanophenazine (R04540, EC 1.8.98.1). Catalysed by heterodisulfide reductase subunit D: TOL2_C11570, TOL2_C26590.
* Coenzyme M 7-mercaptoheptanoylthreonine-phosphate heterodisulfide <=> Coenzyme B + Coenzyme M. Coenzyme B + Coenzyme M + 2 Coenzyme F420 + 2 Reduced ferredoxin + 2 H+ <=> Coenzyme M 7-mercaptoheptanoylthreonine-phosphate heterodisulfide + 2 Reduced coenzyme F420 + 2 Oxidized ferredoxin (R11928, EC 1.8.98.4). Catalysed by heterodisulfide reductase subunit A2: bamE1, TOL2_C08890, hdlA1, hdlA2, hdlA3?, hdlA4, hdlA5, hdlA6, hdlA7, hdlA8, hdlA9, hdlA10, bamE2, bamE3; heterodisulfide reductase subunit B2: TOL2_C02630, hdlB; heterodisulfide reductase subunit C2: hdlC.
* Coenzyme M 7-mercaptoheptanoylthreonine-phosphate heterodisulfide <=> Coenzyme B + Coenzyme M. Coenzyme B + Coenzyme M + 2 Reduced ferredoxin + 2 H+ <=> Coenzyme M 7-mercaptoheptanoylthreonine-phosphate heterodisulfide + 2 Oxidized ferredoxin + 2 Hydrogen (R11943, EC 1.8.98.5). Catalysed by heterodisulfide reductase subunit A2: bamE1, TOL2_C08890, hdlA1, hdlA2, hdlA3?, hdlA4, hdlA5, hdlA6, hdlA7, hdlA8, hdlA9, hdlA10, bamE2, bamE3; heterodisulfide reductase subunit B2: TOL2_C02630, hdlB; heterodisulfide reductase subunit C2: hdlC; F420-non-reducing hydrogenase iron-sulfur subunit: bamF1 (TOL2_C03740), mvhD1 (TOL2_C09050), mvhD2 (TOL2_C11600), mvhD3 (TOL2_C11640), mvhD4 (TOL2_C17880), mvhD5 (TOL2_C24190), mvhD6 (TOL2_C25720), mvhD7 (TOL2_C28770), mvhD8 (TOL2_C28840), TOL2_C32340, mvhD9 (TOL2_C33290), bamFG2 (TOL2_C41390), bamF3 (TOL2_C43530).
